AGORA2 Escherichia coli 4 0967: Lysine metabolism
Organism: Escherichia coli 4 0967
21 reactions and 24 genes.

1. Lysine biosynthesis AAA pathway 2/AcetylCoA to Lysine
   N2-Acetyl-L-aminoadipyl-delta-phosphate + NADPH => N2-Acetyl-L-aminoadipate semialdehyde + NADP+ + phosphate  (cytosol)
   Genes: WP_000799956.1 or WP_001289165.1 or EC40967_RS05815

2. N2-(D-1-carboxylethyl)-L-lysine:NADP+ oxidoreductase (L-lysine-forming)
   H2O + Lysopine + NADP+ <=> H+ + L-lysine + NADPH + Pyruvate  (cytosol)
   Genes: EC40967_RS22010 or WP_001295331.1

3. Lysine 2,3-aminomutase (EC 5.4.3.2)
   L-lysine <=> (3S)-3,6-Diaminohexanoate  (cytosol)
   Genes: EC40967_RS18235

4. lysine decarboxylase, EC 4.1.1.18
   H+ + L-lysine => 1,5-Diaminopentane + CO2  (cytosol)
   Genes: (WP_000978651.1 or WP_001295380.1) or EC40967_RS01960 or EC40967_RS21065

5. Cadaverine aminotranferase
   1,5-Diaminopentane + 2-Oxoglutarate => L-glutamate + H2O + H+ + Piperideine  (cytosol)

6. 5-aminopentanoate:2-oxoglutarate aminotransferase, EC 2.6.1.48
   5-Aminopentanoate + 2-Oxoglutarate <=> L-glutamate + 5-Oxopentanoate  (cytosol)

7. succinyldiaminopimelate transaminase, EC 2.6.1.17
   2-Oxoglutarate + N-Succinyl-LL-2,6-diaminoheptanedioate <=> L-glutamate + N-Succinyl-2-L-amino-6-oxoheptanedioate  (cytosol)
   Genes: 869687.5.1213_8.peg

8. glutarate-semialdehyde:NAD+ oxidoreductase, EC 1.2.1.20
   H2O + NAD+ + 5-Oxopentanoate <=> Glutarate + 2 H+ + NADH  (cytosol)

9. glutaryl-CoA synthetase, EC 6.2.1.6
   ATP + CoA + Glutarate => ADP + glutaryl-CoA(5-) + phosphate  (cytosol)

10. Piperideine dehydrogenase, EC 1.5.1
   2 H2O + NAD+ + Piperideine => 5-Aminopentanoate + H+ + NADH  (cytosol)

11. Lysine racemase
   L-lysine <=> D-lysine  (cytosol)
   Genes: EC40967_RS03550 or EC40967_RS12515

12. D-2,6-Diaminohexanoic acid 5,6-aminomutase
   D-lysine <=> 2,5-Diaminohexanoate  (cytosol)
   Genes: WP_000045290.1

13. 4-hydroxy-tetrahydrodipicolinate synthase
   L-Aspartate 4-semialdehyde + Pyruvate <=> 4-hydroxy-tetrahydrodipicolinate + H2O + H+  (cytosol)
   Genes: 869687.5.2557.peg

14. 4-hydroxy-tetrahydrodipicolinate reductase
   4-hydroxy-tetrahydrodipicolinate + H+ + NADH <=> H2O + NAD+ + 2,3,4,5-Tetrahydrodipicolinate  (cytosol)
   Genes: 869687.5.3985.peg

15. tetrahydrodipicolinate succinylase, EC 2.3.1.117
   H2O + Succinyl-CoA + 2,3,4,5-Tetrahydrodipicolinate => CoA + N-Succinyl-2-L-amino-6-oxoheptanedioate  (cytosol)
   Genes: 869687.5.4125.peg

16. N-acetyl-L,L-diaminopimelate deacetylase, EC 3.5.1.47
   H2O + N6-Acetyl-LL-2,6-diaminoheptanedioate <=> LL-2,6-Diaminoheptanedioate + Acetate  (cytosol)
   Genes: 869687.5.721_17.peg

17. diaminopimelate epimerase, EC 5.1.1.7
   LL-2,6-Diaminoheptanedioate <=> meso-2,6-Diaminoheptanedioate  (cytosol)
   Genes: EC40967_RS03735 or WP_001160654.1

18. diaminopimelate decarboxylase, EC 4.1.1.20
   meso-2,6-Diaminoheptanedioate + H+ => CO2 + L-lysine  (cytosol)
   Genes: 869687.5.5011_21.peg or 869687.5.706_22.peg

19. HMR 6975, EC 2.1.1.43
   S-Adenosyl-L-methionine + Peptidyl-L-lysine => Protein N6-Methyl-L-Lysine + S-Adenosyl-L-homocysteine  (cytosol)
   Genes: EC40967_RS25015

20. S-Adenosyl-L-Methionine:Cytochrome-C-L-Lysine N6-Methyltransferase, EC 2.1.1.43
   Protein N6-Methyl-L-Lysine + S-Adenosyl-L-methionine => Protein N6,N6-dimethyl-L-lysine + S-Adenosyl-L-homocysteine  (cytosol)
   Genes: EC40967_RS25015

21. succinyl-diaminopimelate desuccinylase, EC 3.5.1.18
   H2O + N-Succinyl-LL-2,6-diaminoheptanedioate => LL-2,6-Diaminoheptanedioate + Succinate  (cytosol)
   Genes: 869687.5.2548.peg

Genes: 869687.5.3985.peg, 869687.5.2557.peg, WP_000799956.1, WP_001289165.1, EC40967_RS05815, EC40967_RS22010, WP_001295331.1, WP_000045290.1, 869687.5.721_17.peg, 869687.5.5011_21.peg, 869687.5.706_22.peg, EC40967_RS03735, WP_001160654.1, EC40967_RS25015, EC40967_RS18235, WP_000978651.1, WP_001295380.1, EC40967_RS01960, EC40967_RS21065, EC40967_RS03550, EC40967_RS12515, 869687.5.2548.peg, 869687.5.1213_8.peg, 869687.5.4125.peg